AGORA2 Staphylococcus aureus M0270: Vitamin B2 metabolism
Organism: Staphylococcus aureus M0270
14 reactions and 13 genes.

reaction | equation | compartment | EC | gene rule | PMID
DB4PS: 3,4-Dihydroxy-2-butanone-4-phosphate synthase | D-ribulose 5-phosphate(2-) → 3,4-dihydroxy-2-butanone 4-phosphate + Formate + H+ | cytosol | 4.1.99.12 | 1224924.3.2369_6.peg | -
RBFSa: riboflavin synthase | 4-(1-D-Ribitylamino)-5-aminouracil + 3,4-dihydroxy-2-butanone 4-phosphate → 6,7-Dimethyl-8-(1-D-ribityl)lumazine + 2 H2O + phosphate | cytosol | 2.5.1.9 | 1224924.3.2368_8.peg | -
RBFSb: riboflavin synthase | 2 6,7-Dimethyl-8-(1-D-ribityl)lumazine → 4-(1-D-Ribitylamino)-5-aminouracil + Riboflavin | cytosol | 2.5.1.9 | 1224924.3.2370_10.peg | -
RBFK: Riboflavin Kinase | ATP + Riboflavin → ADP + FMN + H+ | cytosol | 2.7.1.26 | 1224924.3.1832_17_19.peg | -
FMNAT: FMN Adenylyltransferase | ATP + FMN + H+ → FAD + Diphosphate | cytosol | 2.7.7.2 | 1224924.3.1832_17_19.peg | -
FMNRx: FMN reductase | FMN + H+ + NADH → Reduced FMN + NAD+ | cytosol | 1.5.1.29 | B957_RS08485 | -
DHPPDA2: diaminohydroxyphosphoribosylaminopryrimidine deaminase (25drapp) | 2,5-Diamino-6-(ribosylamino)-4-(3H)-pyrimidinone 5-phosphate + H2O + H+ → 5-Amino-6-(5-phosphoribosylamino)uracil + Ammonium | cytosol | 3.5.4.26 | 1224924.3.2371_2_5.peg | -
APRAUR: 5-amino-6-(5-phosphoribosylamino)uracil reductase | 5-Amino-6-(5-phosphoribosylamino)uracil + H+ + NADPH → 5-Amino-6-(5-phosphoribitylamino)uracil + NADP+ | cytosol | 1.1.1.193 | 1224924.3.2371_2_5.peg | -
PMDPHT: pyrimidine phosphatase | 5-Amino-6-(5-phosphoribitylamino)uracil + H2O → 4-(1-D-Ribitylamino)-5-aminouracil + phosphate | cytosol | 3.1.3.- | 1224924.3.1447.peg | -
FERO: Ferroxidase | 4 Fe2+ + 4 H+ + O2 → 4 Fe3+ + 2 H2O | cytosol | 1.16.3.1 | B957_RS09695 | -
GTPCII: GTP cyclohydrolase II | GTP + 3 H2O → 2,5-Diamino-6-hydroxy-4-(5-phosphoribosylamino)-pyrimidine + Formate + 2 H+ + Diphosphate | cytosol | 3.5.4.25 | 1224924.3.2369_6.peg | -
DHPPDA: diaminohydroxyphosphoribosylaminopyrimidine deaminase | 2,5-Diamino-6-hydroxy-4-(5-phosphoribosylamino)-pyrimidine + H2O + H+ → 5-Amino-6-(5-phosphoribosylamino)uracil + Ammonium | cytosol | 3.5.4.26 | B957_RS16715 and B957_RS16715 | -
GTPDPK: GTP diphosphokinase | ATP + GTP → AMP + Guanosine 3-diphosphate 5-triphosphate + H+ | cytosol | 2.7.6.5 | B957_RS16100 or (B957_RS12320 or B957_RS05880) | -
NTD5_a: 5-Nucleotidase (dTMP) | H2O + NMN → phosphate + N-Ribosylnicotinamide | cytosol | 3.1.3.35, 3.1.3.5, 3.1.3.89 | B957_RS07015 | -

Genes: 1224924.3.2371_2_5.peg, 1224924.3.2369_6.peg, B957_RS16715, B957_RS09695, 1224924.3.1832_17_19.peg, B957_RS08485, B957_RS16100, B957_RS12320, B957_RS05880, B957_RS07015, 1224924.3.1447.peg, 1224924.3.2368_8.peg, 1224924.3.2370_10.peg